Drug metabolism - other enzymes in Streptobacillus moniliformis DSM 12112
Subsystem of 519441.6 (emmamglass/Bacterial_Pathogens_GENRE_Database), a genome-scale metabolic model of Streptobacillus moniliformis DSM 12112. It holds 9 reactions and 9 genes.
The model file names no subsystems; reactions are grouped by the subsystem or pathway that their identifiers have in BiGG, VMH, KEGG or MetaCyc, so a group may be only a fragment of its pathway.
Gene identifiers with a prefix, such as smf:Smon_0512, appear to be sequence matches in KEGG and can belong to other species.

- PRPP + 6-Methylmercaptopurine <=> 6-Methylthioinosine-5'-monophosphate + PPi + H+ in the cytosol. 6-Methylthiopurine 5'-Monophosphate Ribonucleotide:Diphosphate Phospho-D-Ribosyltransferase (EC 2.4.2.8), encoded by smf:Smon_0512 or smf:Smon_0329.
- Mercaptopurine + PRPP <=> 6-Thioinosine 5'-monophosphate + PPi + H+ in the cytosol. 6-Thioinosine 5'-Monophosphate:Diphosphate Phospho-D-Ribosyltransferase (EC 2.4.2.8), encoded by smf:Smon_0512 or smf:Smon_0329.
- H2O + NAD + 6-Thioinosine 5'-monophosphate <=> 6-Thioxanthine 5'-monophosphate + NADH + H+ in the cytosol. 6-thioinosine 5'-monophosphate:NAD+ oxidoreductase (EC 1.1.1.205), encoded by efal:FH779_13175 or smf:Smon_0948.
- 6-Thioxanthine 5'-monophosphate + H2O + ATP + L-Glutamine <=> 6-Thioguanosine monophosphate + PPi + AMP + L-Glutamate + 3 H+ in the cytosol. 6-Thioxanthine 5'-Monophosphate:L-Glutamine Amido-Ligase (Amp-Forming) (EC 6.3.5.2), encoded by smf:Smon_1423.
- Thioguanine + PRPP <=> 6-Thioguanosine monophosphate + PPi + H+ in the cytosol. 6-Thioguanosine Monophosphate:Diphosphate Phospho-D-Ribosyltransferase (EC 2.4.2.8), encoded by smf:Smon_0512 or smf:Smon_0329.
- Floxuridine + ATP <=> 5-Fluorodeoxyuridine monophosphate + ADP + H+ in the cytosol. ATP:5-fluorodeoxyuridine 5'-phosphotransferase (EC 2.7.1.21), encoded by smf:Smon_0750.
- 5-Fluorouridine + ATP <=> 5-Fluorouridine monophosphate + ADP + H+ in the cytosol. ATP:5-fluorouridine 5'-phosphotransferase (EC 2.7.1.48), encoded by smf:Smon_0315.
- SN-38G + H2O <=> SN-38 + beta-D-Glucuronic acid in the cytosol. SN38 glucuronide glucuronosohydrolase (EC 3.2.1.31), encoded by smf:Smon_1310.
- 5'-Deoxy-5-fluorocytidine + H2O + H+ <=> Doxifluridine + NH3 in the cytosol. 5'-deoxy-5-fluorocytidine aminohydrolase (EC 3.5.4.5), encoded by smf:Smon_0511.